D-galactose degradation I (Leloir pathway) in Bifidobacterium adolescentis ATCC 15703
Subsystem of Generated by homology with MetaCyc database (JunGeng/Microbiota-D3), a genome-scale metabolic model of Bifidobacterium adolescentis ATCC 15703. It holds 3 reactions and 3 genes.

1. galactokinase (GALACTOKIN-RXN), EC 2.7.1.6
   alpha-D-galactopyranose + ATP <-> ADP + alpha-D-galactose 1-phosphate + H+  (system)
   Genes: galK [WP_011743648.1]

2. UDP-glucose 4-epimerase;UDP-galactose 4-epimerase;UDP-D-glucose/UDP-D-galactose 4-epimerase;UDP-glucose-4-epimerase (UDPGLUCEPIM-RXN), EC 5.1.3.2
   UDP-alpha-D-glucose <-> UDP-alpha-D-galactose  (system)
   Genes: galE [WP_033499272.1]

3. phosphoglucomutase;alpha-phosphoglucomutase (PHOSPHOGLUCMUT-RXN), EC 5.4.2.2
   alpha-D-glucopyranose 1-phosphate <-> D-glucose-6-phosphate  (system)
   Genes: pgm [WP_041777476.1]

Genes: galK, galE, pgm